A KEGG organism pathway
Organism: Marinivivus vitaminiproducens (Prokaryotes > Bacteria > Alphaproteobacteria > Marinivivus)
Projected from a reference pathway through KEGG orthologs, so not all of it need apply to this organism.
Only part of this genome's gene assignments is listed here.

Reaction sequence 1 (genes listed for only part of it):
(1) Nitrate <=> Nitrite. Reaction R00791 or R00794 or R00796 or R00798.
(2) Nitrite <=> Ammonia. Ammonia + 3 NAD+ + 2 H2O <=> Nitrite + 3 NADH + 3 H+ (R00787, EC 1.7.1.4). Catalysed by nitrite reductase [NAD(P)H] large subunit: nirB (P4R82_11045). Alternatively: Ammonia + 3 NADP+ + 2 H2O <=> Nitrite + 3 NADPH + 3 H+ (R00789, EC 1.7.1.4). Catalysed by nitrite reductase [NAD(P)H] large subunit: nirB.

Further reactions:
- Fumarate <=> (S)-Malate. (S)-Malate <=> Fumarate + H2O (R01082, EC 4.2.1.2). Catalysed by fumarate hydratase, class II: fumC (P4R82_13440).
- Succinate <=> Succinyl-CoA. ATP + Succinate + CoA <=> ADP + Orthophosphate + Succinyl-CoA (R00405, EC 6.2.1.5). Catalysed by succinyl-CoA synthetase alpha subunit: sucD (P4R82_19595).
- Acetate <=> Acetyl-CoA. ATP + Acetate + CoA <=> AMP + Diphosphate + Acetyl-CoA (R00235, EC 6.2.1.1). Catalysed by acetyl-CoA synthetase: acs (P4R82_14415).
- Ectoine <=> N(alpha)-Acetyl-L-2,4-diaminobutyrate. Ectoine + H2O <=> N(alpha)-Acetyl-L-2,4-diaminobutyrate (R09800, EC 3.5.4.44). Catalysed by ectoine hydrolase: doeA (P4R82_06220).
- Glycolaldehyde <=> Glycolate. Glycolaldehyde + NAD+ + H2O <=> Glycolate + NADH + H+ (R01333, EC 1.2.1.21). Catalysed by lactaldehyde dehydrogenase / glycolaldehyde dehydrogenase: aldA (P4R82_21750).
- Pyruvate <=> Phosphoenolpyruvate. ATP + Pyruvate <=> ADP + Phosphoenolpyruvate (R00200, EC 2.7.1.40). Catalysed by pyruvate kinase: pyk (P4R82_14675).
- Hydrogen sulfide + O-Acetyl-L-serine <=> Acetate + L-Cysteine. O-Acetyl-L-serine + Hydrogen sulfide <=> L-Cysteine + Acetate (R00897, EC 2.5.1.47). Catalysed by cysteine synthase: cysK (P4R82_12580).
- 5-Hydroxyectoine <=> (2S,3S)-2-Acetamido-3-hydroxy-4-aminobutyrate. 5-Hydroxyectoine + H2O <=> (2S,3S)-2-Acetamido-3-hydroxy-4-aminobutyrate (R13638, EC 3.5.4.44). Catalysed by ectoine hydrolase: doeA.
- Urea <=> HCO3- + Ammonia. Urea + 2 H2O <=> HCO3- + 2 Ammonia (R13420, EC 3.5.1.5). Catalysed by urease subunit alpha: ureC (P4R82_02340).
- (S)-Lactaldehyde <=> (S)-Lactate. (S)-Lactaldehyde + NAD+ + H2O <=> (S)-Lactate + NADH + H+ (R01446, EC 1.2.1.22). Catalysed by lactaldehyde dehydrogenase / glycolaldehyde dehydrogenase: aldA.
- 2,3,4,5-Tetrahydrodipicolinate <=> (2S,4S)-4-Hydroxy-2,3,4,5-tetrahydrodipicolinate. 2,3,4,5-Tetrahydrodipicolinate + NAD+ + H2O <=> (2S,4S)-4-Hydroxy-2,3,4,5-tetrahydrodipicolinate + NADH + H+ (R04198, EC 1.17.1.8). Catalysed by 4-hydroxy-tetrahydrodipicolinate reductase: dapB (P4R82_02585).
- 2,3,4,5-Tetrahydrodipicolinate <=> (2S,4S)-4-Hydroxy-2,3,4,5-tetrahydrodipicolinate. 2,3,4,5-Tetrahydrodipicolinate + NADP+ + H2O <=> (2S,4S)-4-Hydroxy-2,3,4,5-tetrahydrodipicolinate + NADPH + H+ (R04199, EC 1.17.1.8). Catalysed by 4-hydroxy-tetrahydrodipicolinate reductase: dapB.
- 2,3,4,5-Tetrahydrodipicolinate <=> N-Succinyl-2-L-amino-6-oxoheptanedioate. Succinyl-CoA + 2,3,4,5-Tetrahydrodipicolinate + H2O <=> CoA + N-Succinyl-2-L-amino-6-oxoheptanedioate (R04365, EC 2.3.1.117). Catalysed by 2,3,4,5-tetrahydropyridine-2,6-dicarboxylate N-succinyltransferase: dapD (P4R82_04985).

The pathway described above: Microbial metabolism in diverse environments - Marinivivus vitaminiproducens
KEGG pathway mvp01120
Class: Pathway map

Modules complete in this genome:
- Assimilatory nitrate reduction, nitrate => ammonia (M00531)
